One subsystem of AGORA2 Lactobacillus paracasei LC2W, a genome-scale metabolic model of Lactobacillus paracasei LC2W, version 2.01: 3 reactions and 1 gene.
Reactions are grouped by the subsystem they have in other AGORA2 strains.

1. 6, 7-Dihydropteridine Reductase, EC 1.5.1.34
   6,7-dihydrobiopterin + H+ + NADH -> NAD+ + 5,6,7,8-tetrahydrobiopterin  (cytoplasm)
   Genes: LC2W_RS07765
   MetaNetX MNXR97436

2. GTP Cyclohydrolase I, EC 3.5.4.16
   GTP + H2O -> 7,8-dihydroneopterin 3-triphosphate(4-) + Formate + H+  (cytoplasm)
   Rhea 17476; KEGG R00424; MetaNetX MNXR100453

3. NADPH:6, 7-Dihydropteridine Oxidoreductase Ec:1.5.1.34
   6,7-dihydrobiopterin + H+ + NADPH -> NADP+ + 5,6,7,8-tetrahydrobiopterin  (cytoplasm)
   Genes: LC2W_RS07765
   MetaNetX MNXR105334

Subsystem: Tetrahydrobiopterin metabolism